A KEGG organism pathway
Organism: Hymenobacter canadensis (Prokaryotes > Bacteria > Bacteroidota > Hymenobacter)
Genes are placed on KEGG's reference pathway by orthology. The organism may not use every step.

Reaction sequence 1
1) L-Aspartate => 4-Phospho-L-aspartate. ATP + L-Aspartate <=> ADP + 4-Phospho-L-aspartate (R00480, EC 2.7.2.4). Catalysed by aspartate kinase: O3303_02200, O3303_04235; bifunctional aspartokinase / homoserine dehydrogenase 1: thrA (O3303_14675).
2) 4-Phospho-L-aspartate => L-Aspartate 4-semialdehyde. L-Aspartate 4-semialdehyde + Orthophosphate + NADP+ <=> 4-Phospho-L-aspartate + NADPH + H+ (R02291, EC 1.2.1.11). Catalysed by aspartate-semialdehyde dehydrogenase: O3303_17720.
3) L-Aspartate 4-semialdehyde => (2S,4S)-4-Hydroxy-2,3,4,5-tetrahydrodipicolinate. L-Aspartate 4-semialdehyde + Pyruvate <=> (2S,4S)-4-Hydroxy-2,3,4,5-tetrahydrodipicolinate + H2O (R10147, EC 4.3.3.7). Catalysed by 4-hydroxy-tetrahydrodipicolinate synthase: dapA (O3303_04660).
4) (2S,4S)-4-Hydroxy-2,3,4,5-tetrahydrodipicolinate => 2,3,4,5-Tetrahydrodipicolinate. 2,3,4,5-Tetrahydrodipicolinate + NAD+ + H2O <=> (2S,4S)-4-Hydroxy-2,3,4,5-tetrahydrodipicolinate + NADH + H+ (R04198, EC 1.17.1.8). Catalysed by 4-hydroxy-tetrahydrodipicolinate reductase: dapB (O3303_09800). Alternatively: 2,3,4,5-Tetrahydrodipicolinate + NADP+ + H2O <=> (2S,4S)-4-Hydroxy-2,3,4,5-tetrahydrodipicolinate + NADPH + H+ (R04199, EC 1.17.1.8). Catalysed by 4-hydroxy-tetrahydrodipicolinate reductase: dapB.
5) 2,3,4,5-Tetrahydrodipicolinate => LL-2,6-Diaminoheptanedioate. LL-2,6-Diaminoheptanedioate + 2-Oxoglutarate <=> 2,3,4,5-Tetrahydrodipicolinate + L-Glutamate + H2O (R07613, EC 2.6.1.83). Catalysed by LL-diaminopimelate aminotransferase: O3303_14945.
6) LL-2,6-Diaminoheptanedioate <=> meso-2,6-Diaminoheptanedioate (R02735, EC 5.1.1.7). Catalysed by diaminopimelate epimerase: dapF (O3303_11890).
7) meso-2,6-Diaminoheptanedioate => L-Lysine. meso-2,6-Diaminoheptanedioate <=> L-Lysine + CO2 (R00451, EC 4.1.1.20). Catalysed by diaminopimelate decarboxylase: lysA (O3303_02195).

Reaction sequence 2
1) 5-Phospho-alpha-D-ribose 1-diphosphate => 1-(5-Phospho-D-ribosyl)-ATP. 1-(5-Phospho-D-ribosyl)-ATP + Diphosphate <=> ATP + 5-Phospho-alpha-D-ribose 1-diphosphate (R01071, EC 2.4.2.17). Catalysed by ATP phosphoribosyltransferase: hisG (O3303_05665).
2) 1-(5-Phospho-D-ribosyl)-ATP => Phosphoribosyl-AMP. 1-(5-Phospho-D-ribosyl)-ATP + H2O <=> Phosphoribosyl-AMP + Diphosphate (R04035, EC 3.6.1.31). Catalysed by phosphoribosyl-AMP cyclohydrolase / phosphoribosyl-ATP pyrophosphohydrolase: hisIE (O3303_05700).
3) Phosphoribosyl-AMP => 5-(5-Phospho-D-ribosylaminoformimino)-1-(5-phosphoribosyl)-imidazole-4-carboxamide. Phosphoribosyl-AMP + H2O <=> 5-(5-Phospho-D-ribosylaminoformimino)-1-(5-phosphoribosyl)-imidazole-4-carboxamide (R04037, EC 3.5.4.19). Catalysed by phosphoribosyl-AMP cyclohydrolase / phosphoribosyl-ATP pyrophosphohydrolase: hisIE.
4) 5-(5-Phospho-D-ribosylaminoformimino)-1-(5-phosphoribosyl)-imidazole-4-carboxamide <=> N-(5'-Phospho-D-1'-ribulosylformimino)-5-amino-1-(5''-phospho-D-ribosyl)-4-imidazolecarboxamide (R04640, EC 5.3.1.16). Catalysed by phosphoribosylformimino-5-aminoimidazole carboxamide ribotide isomerase: hisA (O3303_05690).
5) N-(5'-Phospho-D-1'-ribulosylformimino)-5-amino-1-(5''-phospho-D-ribosyl)-4-imidazolecarboxamide => D-erythro-1-(Imidazol-4-yl)glycerol 3-phosphate. N-(5'-Phospho-D-1'-ribulosylformimino)-5-amino-1-(5''-phospho-D-ribosyl)-4-imidazolecarboxamide + L-Glutamine <=> D-erythro-1-(Imidazol-4-yl)glycerol 3-phosphate + 1-(5'-Phosphoribosyl)-5-amino-4-imidazolecarboxamide + L-Glutamate (R04558, EC 4.3.2.10). Catalysed by imidazole glycerol-phosphate synthase subunit HisF: hisF (O3303_05695); imidazole glycerol-phosphate synthase subunit HisH: hisH (O3303_05685).
6) D-erythro-1-(Imidazol-4-yl)glycerol 3-phosphate => 3-(Imidazol-4-yl)-2-oxopropyl phosphate. D-erythro-1-(Imidazol-4-yl)glycerol 3-phosphate <=> 3-(Imidazol-4-yl)-2-oxopropyl phosphate + H2O (R03457, EC 4.2.1.19). Catalysed by imidazoleglycerol-phosphate dehydratase / histidinol-phosphatase: hisB (O3303_05680).
7) 3-(Imidazol-4-yl)-2-oxopropyl phosphate => L-Histidinol phosphate. L-Histidinol phosphate + 2-Oxoglutarate <=> 3-(Imidazol-4-yl)-2-oxopropyl phosphate + L-Glutamate (R03243, EC 2.6.1.9). Catalysed by histidinol-phosphate aminotransferase: hisC (O3303_05675).
8) L-Histidinol phosphate => L-Histidinol. L-Histidinol phosphate + H2O <=> L-Histidinol + Orthophosphate (R03013, EC 3.1.3.15). Catalysed by imidazoleglycerol-phosphate dehydratase / histidinol-phosphatase: hisB.
9) L-Histidinol => L-Histidinal. L-Histidinol + NAD+ <=> L-Histidinal + NADH + H+ (R03012, EC 1.1.1.23). Catalysed by histidinol dehydrogenase: hisD (O3303_05670).
10) L-Histidinal => L-Histidine. L-Histidinal + H2O + NAD+ <=> L-Histidine + NADH + H+ (R01163, EC 1.1.1.23). Catalysed by histidinol dehydrogenase: hisD.

Reaction sequence 3
1) Chorismate => Anthranilate. Chorismate + Ammonia <=> Anthranilate + Pyruvate + H2O (R00985, EC 4.1.3.27). Catalysed by anthranilate synthase component I: O3303_03140; anthranilate synthase component II: O3303_03145, O3303_17210. Alternatively: Chorismate + L-Glutamine <=> Anthranilate + Pyruvate + L-Glutamate (R00986, EC 4.1.3.27). Catalysed by anthranilate synthase component I: O3303_03140; anthranilate synthase component II: O3303_03145, O3303_17210.
2) Anthranilate => N-(5-Phospho-D-ribosyl)anthranilate. N-(5-Phospho-D-ribosyl)anthranilate + Diphosphate <=> Anthranilate + 5-Phospho-alpha-D-ribose 1-diphosphate (R01073, EC 2.4.2.18). Catalysed by anthranilate phosphoribosyltransferase: trpD (O3303_03150).
3) N-(5-Phospho-D-ribosyl)anthranilate <=> 1-(2-Carboxyphenylamino)-1-deoxy-D-ribulose 5-phosphate (R03509, EC 5.3.1.24). Catalysed by phosphoribosylanthranilate isomerase: O3303_03160, O3303_05610.
4) 1-(2-Carboxyphenylamino)-1-deoxy-D-ribulose 5-phosphate => Indoleglycerol phosphate. 1-(2-Carboxyphenylamino)-1-deoxy-D-ribulose 5-phosphate <=> Indoleglycerol phosphate + CO2 + H2O (R03508, EC 4.1.1.48). Catalysed by indole-3-glycerol phosphate synthase: trpC (O3303_03155).
5) Indoleglycerol phosphate => L-Tryptophan. L-Serine + Indoleglycerol phosphate <=> L-Tryptophan + D-Glyceraldehyde 3-phosphate + H2O (R02722, EC 4.2.1.20). Catalysed by tryptophan synthase alpha chain: trpA (O3303_03175); tryptophan synthase beta chain: trpB (O3303_03170).

Reaction sequence 4
1) Glycerone phosphate <=> D-Glyceraldehyde 3-phosphate. D-Glyceraldehyde 3-phosphate <=> Glycerone phosphate (R01015, EC 5.3.1.1). Catalysed by triosephosphate isomerase (TIM): tpiA (O3303_12715).
2) D-Glyceraldehyde 3-phosphate <=> 3-Phospho-D-glyceroyl phosphate. D-Glyceraldehyde 3-phosphate + Orthophosphate + NAD+ <=> 3-Phospho-D-glyceroyl phosphate + NADH + H+ (R01061, EC 1.2.1.12). Catalysed by glyceraldehyde 3-phosphate dehydrogenase (phosphorylating): gap (O3303_07515).
3) 3-Phospho-D-glyceroyl phosphate <=> 3-Phospho-D-glycerate. ATP + 3-Phospho-D-glycerate <=> ADP + 3-Phospho-D-glyceroyl phosphate (R01512, EC 2.7.2.3). Catalysed by phosphoglycerate kinase: O3303_01990.
4) 3-Phospho-D-glycerate <=> 2-Phospho-D-glycerate. 2-Phospho-D-glycerate <=> 3-Phospho-D-glycerate (R01518, EC 5.4.2.11, 5.4.2.12). Catalysed by 2,3-bisphosphoglycerate-dependent phosphoglycerate mutase: gpmA (O3303_11030); 2,3-bisphosphoglycerate-independent phosphoglycerate mutase: gpmI (O3303_14645).
5) 2-Phospho-D-glycerate <=> Phosphoenolpyruvate. 2-Phospho-D-glycerate <=> Phosphoenolpyruvate + H2O (R00658, EC 4.2.1.11). Catalysed by enolase 1/2/3: eno (O3303_11975).
6) Phosphoenolpyruvate => Pyruvate. ATP + Pyruvate <=> ADP + Phosphoenolpyruvate (R00200, EC 2.7.1.40). Catalysed by pyruvate kinase: pyk (O3303_19100), O3303_20305.

Reaction sequence 5
1) L-Aspartate => 4-Phospho-L-aspartate. Reaction R00480 (O3303_02200, O3303_04235, thrA), as in step 1 of reaction sequence 1.
2) 4-Phospho-L-aspartate => L-Aspartate 4-semialdehyde. Reaction R02291 (O3303_17720), as in step 2 of reaction sequence 1.
3) L-Aspartate 4-semialdehyde => L-Homoserine. L-Homoserine + NAD+ <=> L-Aspartate 4-semialdehyde + NADH + H+ (R01773, EC 1.1.1.3). Catalysed by homoserine dehydrogenase: O3303_17655; bifunctional aspartokinase / homoserine dehydrogenase 1: thrA. Alternatively: L-Homoserine + NADP+ <=> L-Aspartate 4-semialdehyde + NADPH + H+ (R01775, EC 1.1.1.3). Catalysed by homoserine dehydrogenase: O3303_17655; bifunctional aspartokinase / homoserine dehydrogenase 1: thrA.
4) L-Homoserine => O-Phospho-L-homoserine. ATP + L-Homoserine <=> ADP + O-Phospho-L-homoserine (R01771, EC 2.7.1.39). Catalysed by homoserine kinase: O3303_14680.
5) O-Phospho-L-homoserine => L-Threonine. O-Phospho-L-homoserine + H2O <=> L-Threonine + Orthophosphate (R01466, EC 4.2.3.1). Catalysed by threonine synthase: thrC (O3303_14685), O3303_18860.

Reaction sequence 6
1) D-Fructose 6-phosphate + D-Glyceraldehyde 3-phosphate <=> D-Erythrose 4-phosphate + D-Xylulose 5-phosphate (R01067, EC 2.2.1.1). Catalysed by transketolase: O3303_07760, O3303_07780.
2) D-Erythrose 4-phosphate + D-Fructose 6-phosphate <=> Sedoheptulose 7-phosphate + D-Glyceraldehyde 3-phosphate. Sedoheptulose 7-phosphate + D-Glyceraldehyde 3-phosphate <=> D-Erythrose 4-phosphate + D-Fructose 6-phosphate (R08575, EC 2.2.1.2). Catalysed by transaldolase: fsa (O3303_03455).
3) Sedoheptulose 7-phosphate + D-Glyceraldehyde 3-phosphate <=> D-Ribose 5-phosphate + D-Xylulose 5-phosphate (R01641, EC 2.2.1.1). Catalysed by transketolase: O3303_07760, O3303_07780.
4) D-Xylulose 5-phosphate <=> D-Ribulose 5-phosphate. D-Ribulose 5-phosphate <=> D-Xylulose 5-phosphate (R01529, EC 5.1.3.1). Catalysed by ribulose-phosphate 3-epimerase: rpe (O3303_05635).
5) D-Ribulose 5-phosphate <=> D-Ribose 5-phosphate. D-Ribose 5-phosphate <=> D-Ribulose 5-phosphate (R01056, EC 5.3.1.6). Catalysed by ribose 5-phosphate isomerase B: rpiB (O3303_14970).

Reaction sequence 7
1) Oxaloacetate + Acetyl-CoA => Citrate. Citrate + CoA <=> Acetyl-CoA + H2O + Oxaloacetate (R00351, EC 2.3.3.1). Catalysed by citrate synthase: O3303_04900.
2) Citrate => Isocitrate. Citrate <=> cis-Aconitate + H2O (R01325, EC 4.2.1.3). Catalysed by aconitate hydratase: O3303_01670. Then: Isocitrate <=> cis-Aconitate + H2O (R01900, EC 4.2.1.3). Catalysed by aconitate hydratase: O3303_01670. Alternatively: Citrate <=> Isocitrate (R01324, EC 4.2.1.3). Catalysed by aconitate hydratase: O3303_01670.
3) Isocitrate => 2-Oxoglutarate. Isocitrate + NADP+ <=> Oxalosuccinate + NADPH + H+ (R01899, EC 1.1.1.42). Catalysed by isocitrate dehydrogenase: O3303_17715, icd (O3303_18465). Then: Oxalosuccinate <=> 2-Oxoglutarate + CO2 (R00268, EC 1.1.1.42). Catalysed by isocitrate dehydrogenase: O3303_17715, icd. Alternatively: Isocitrate + NADP+ <=> 2-Oxoglutarate + CO2 + NADPH + H+ (R00267, EC 1.1.1.42). Catalysed by isocitrate dehydrogenase: O3303_17715, icd. Alternatively: Isocitrate + NAD+ <=> 2-Oxoglutarate + CO2 + NADH + H+ (R00709, EC 1.1.1.41). Catalysed by isocitrate dehydrogenase (NAD+): O3303_15685.

Reaction sequence 8
1) L-Serine => O-Acetyl-L-serine. L-Serine + Acetyl-CoA <=> O-Acetyl-L-serine + CoA (R00586, EC 2.3.1.30). Catalysed by serine O-acetyltransferase: O3303_19300.
2) O-Acetyl-L-serine + Hydrogen sulfide => L-Cysteine. O-Acetyl-L-serine + Hydrogen sulfide <=> L-Cysteine + Acetate (R00897, EC 2.5.1.47). Catalysed by cysteine synthase: cysK (O3303_19295).

Reaction sequence 9 (genes listed for only part of it)
1) L-Aspartate => 4-Phospho-L-aspartate. Reaction R00480 (O3303_02200, O3303_04235, thrA), as in step 1 of reaction sequence 1.
2) 4-Phospho-L-aspartate => L-Aspartate 4-semialdehyde. Reaction R02291 (O3303_17720), as in step 2 of reaction sequence 1.
3) L-Aspartate 4-semialdehyde => (2S,4S)-4-Hydroxy-2,3,4,5-tetrahydrodipicolinate. Reaction R10147 (dapA), as in step 3 of reaction sequence 1.
4) (2S,4S)-4-Hydroxy-2,3,4,5-tetrahydrodipicolinate => 2,3,4,5-Tetrahydrodipicolinate. Reaction R04198 (dapB), as in step 4 of reaction sequence 1. Alternatively: Reaction R04199 (dapB), as in step 4 of reaction sequence 1.
5) 2,3,4,5-Tetrahydrodipicolinate => N-Succinyl-2-L-amino-6-oxoheptanedioate. Succinyl-CoA + 2,3,4,5-Tetrahydrodipicolinate + H2O <=> CoA + N-Succinyl-2-L-amino-6-oxoheptanedioate (R04365, EC 2.3.1.117). Catalysed by 2,3,4,5-tetrahydropyridine-2,6-dicarboxylate N-succinyltransferase: O3303_04925.
6) N-Succinyl-2-L-amino-6-oxoheptanedioate => N-Succinyl-LL-2,6-diaminoheptanedioate. N-Succinyl-LL-2,6-diaminoheptanedioate + 2-Oxoglutarate <=> N-Succinyl-2-L-amino-6-oxoheptanedioate + L-Glutamate (R04475, EC 2.6.1.17). Catalysed by acetylornithine/N-succinyldiaminopimelate aminotransferase: O3303_01115.
7) N-Succinyl-LL-2,6-diaminoheptanedioate => LL-2,6-Diaminoheptanedioate. Reaction R02734. No gene is listed for this step.
8) LL-2,6-Diaminoheptanedioate => meso-2,6-Diaminoheptanedioate. Reaction R02735 (dapF), as in step 6 of reaction sequence 1.
9) meso-2,6-Diaminoheptanedioate => L-Lysine. Reaction R00451 (lysA), as in step 7 of reaction sequence 1.

Reaction sequence 10 (genes listed for only part of it)
1) L-Aspartate => 4-Phospho-L-aspartate. Reaction R00480 (O3303_02200, O3303_04235, thrA), as in step 1 of reaction sequence 1.
2) 4-Phospho-L-aspartate => L-Aspartate 4-semialdehyde. Reaction R02291 (O3303_17720), as in step 2 of reaction sequence 1.
3) L-Aspartate 4-semialdehyde => L-Homoserine. Reaction R01773 (O3303_17655, thrA), as in step 3 of reaction sequence 5. Alternatively: Reaction R01775 (O3303_17655, thrA), as in step 3 of reaction sequence 5.
4) L-Homoserine => O-Succinyl-L-homoserine. Succinyl-CoA + L-Homoserine <=> CoA + O-Succinyl-L-homoserine (R01777, EC 2.3.1.46). Catalysed by homoserine O-acetyltransferase/O-succinyltransferase: metX (O3303_17660).
5) O-Succinyl-L-homoserine => L-Cystathionine. Reaction R03260. No gene is listed for this step.
6) From the product of step 3: L-Homoserine => O-Phospho-L-homoserine. Reaction R01771 (O3303_14680), as in step 4 of reaction sequence 5.
7) O-Phospho-L-homoserine => L-Cystathionine. Reaction R13363. No gene is listed for this step.
8) L-Cystathionine => L-Homocysteine. L-Cystathionine + H2O <=> L-Homocysteine + Ammonia + Pyruvate (R01286, EC 4.4.1.13). Catalysed by cysteine-S-conjugate beta-lyase: O3303_11135.
9) L-Homocysteine => L-Methionine. 5-Methyltetrahydrofolate + L-Homocysteine <=> Tetrahydrofolate + L-Methionine (R00946, EC 2.1.1.13). Catalysed by 5-methyltetrahydrofolate--homocysteine methyltransferase: metH (O3303_14360).

Reaction sequence 11 (genes listed for only part of it)
1) Phosphoenolpyruvate + D-Erythrose 4-phosphate => 2-Dehydro-3-deoxy-D-arabino-heptonate 7-phosphate. Phosphoenolpyruvate + D-Erythrose 4-phosphate + H2O <=> 2-Dehydro-3-deoxy-D-arabino-heptonate 7-phosphate + Orthophosphate (R01826, EC 2.5.1.54). Catalysed by 3-deoxy-7-phosphoheptulonate synthase: aroF (O3303_03180).
2) 2-Dehydro-3-deoxy-D-arabino-heptonate 7-phosphate => 3-Dehydroquinate. 2-Dehydro-3-deoxy-D-arabino-heptonate 7-phosphate <=> 3-Dehydroquinate + Orthophosphate (R03083, EC 4.2.3.4). Catalysed by 3-dehydroquinate synthase: aroB (O3303_00475).
3) 3-Dehydroquinate => 3-Dehydroshikimate. 3-Dehydroquinate <=> 3-Dehydroshikimate + H2O (R03084, EC 4.2.1.10). Catalysed by 3-dehydroquinate dehydratase II: aroQ (O3303_02920).
4) 3-Dehydroshikimate => Shikimate. Reaction R02413. No gene is listed for this step.
5) Shikimate => Shikimate 3-phosphate. ATP + Shikimate <=> ADP + Shikimate 3-phosphate (R02412, EC 2.7.1.71). Catalysed by shikimate kinase: O3303_13690.
6) Shikimate 3-phosphate => 5-O-(1-Carboxyvinyl)-3-phosphoshikimate. Phosphoenolpyruvate + Shikimate 3-phosphate <=> Orthophosphate + 5-O-(1-Carboxyvinyl)-3-phosphoshikimate (R03460, EC 2.5.1.19). Catalysed by 3-phosphoshikimate 1-carboxyvinyltransferase: O3303_00480.
7) 5-O-(1-Carboxyvinyl)-3-phosphoshikimate => Chorismate. 5-O-(1-Carboxyvinyl)-3-phosphoshikimate <=> Chorismate + Orthophosphate (R01714, EC 4.2.3.5). Catalysed by chorismate synthase: aroC (O3303_11470).

Reaction sequence 12 (genes listed for only part of it)
1) L-Glutamate => N-Acetyl-L-glutamate. Reaction R00259. No gene is listed for this step.
2) N-Acetyl-L-glutamate => N-Acetyl-L-glutamate 5-phosphate. ATP + N-Acetyl-L-glutamate <=> ADP + N-Acetyl-L-glutamate 5-phosphate (R02649, EC 2.7.2.8). Catalysed by acetylglutamate kinase: argB (O3303_01095).
3) N-Acetyl-L-glutamate 5-phosphate => N-Acetyl-L-glutamate 5-semialdehyde. N-Acetyl-L-glutamate 5-semialdehyde + Orthophosphate + NADP+ <=> N-Acetyl-L-glutamate 5-phosphate + NADPH + H+ (R03443, EC 1.2.1.38). Catalysed by N-acetyl-gamma-glutamyl-phosphate reductase: argC (O3303_01110).
4) N-Acetyl-L-glutamate 5-semialdehyde => N-Acetylornithine. N-Acetylornithine + 2-Oxoglutarate <=> N-Acetyl-L-glutamate 5-semialdehyde + L-Glutamate (R02283, EC 2.6.1.11). Catalysed by acetylornithine/N-succinyldiaminopimelate aminotransferase: O3303_01115.
5) N-Acetylornithine + Carbamoyl phosphate => N-Acetyl-L-citrulline. Reaction R07245. No gene is listed for this step.
6) N-Acetyl-L-citrulline => L-Citrulline. N-Acetyl-L-citrulline + H2O <=> Acetate + L-Citrulline (R09107, EC 3.5.1.16). Catalysed by acetylornithine deacetylase: O3303_01090.
7) L-Citrulline + L-Aspartate => N-(L-Arginino)succinate. ATP + L-Citrulline + L-Aspartate <=> AMP + Diphosphate + N-(L-Arginino)succinate (R01954, EC 6.3.4.5). Catalysed by argininosuccinate synthase: argG (O3303_01105).
8) N-(L-Arginino)succinate => L-Arginine + Fumarate. N-(L-Arginino)succinate <=> Fumarate + L-Arginine (R01086, EC 4.3.2.1). Catalysed by argininosuccinate lyase: argH (O3303_01085).

Reaction sequence 13
1) Chorismate <=> Prephenate (R01715, EC 5.4.99.5). Catalysed by chorismate mutase: O3303_00455, O3303_14935.
2) Prephenate => Phenylpyruvate. Prephenate <=> Phenylpyruvate + H2O + CO2 (R01373, EC 4.2.1.51). Catalysed by prephenate dehydratase: O3303_14950.
3) Phenylpyruvate => L-Phenylalanine. L-Phenylalanine + 2-Oxoglutarate <=> Phenylpyruvate + L-Glutamate (R00694, EC 2.6.1.1, 2.6.1.9). Catalysed by aspartate aminotransferase: O3303_00970, O3303_04325, O3303_08620, O3303_18435; histidinol-phosphate aminotransferase: hisC.

Reaction sequence 14
1) Chorismate => Prephenate. Reaction R01715 (O3303_00455, O3303_14935), as in step 1 of reaction sequence 13.
2) Prephenate => 3-(4-Hydroxyphenyl)pyruvate. Prephenate + NAD+ <=> 3-(4-Hydroxyphenyl)pyruvate + CO2 + NADH + H+ (R01728, EC 1.3.1.12). Catalysed by prephenate dehydrogenase: O3303_14940.
3) 3-(4-Hydroxyphenyl)pyruvate => L-Tyrosine. L-Tyrosine + 2-Oxoglutarate <=> 3-(4-Hydroxyphenyl)pyruvate + L-Glutamate (R00734, EC 2.6.1.1, 2.6.1.9). Catalysed by aspartate aminotransferase: O3303_00970, O3303_04325, O3303_08620, O3303_18435; histidinol-phosphate aminotransferase: hisC.

Reaction sequence 15 (genes listed for only part of it)
1) Pyruvate => (R)-2-Methylmalate. Reaction R07399. No gene is listed for this step.
2) (R)-2-Methylmalate => 2-Methylmaleate. (R)-2-Methylmalate <=> 2-Methylmaleate + H2O (R03896, EC 4.2.1.35). Catalysed by 3-isopropylmalate/(R)-2-methylmalate dehydratase large subunit: leuC (O3303_06095); 3-isopropylmalate/(R)-2-methylmalate dehydratase small subunit: leuD (O3303_06090).
3) 2-Methylmaleate => D-erythro-3-Methylmalate. 2-Methylmaleate + H2O <=> D-erythro-3-Methylmalate (R03898, EC 4.2.1.35). Catalysed by 3-isopropylmalate/(R)-2-methylmalate dehydratase large subunit: leuC; 3-isopropylmalate/(R)-2-methylmalate dehydratase small subunit: leuD.
4) D-erythro-3-Methylmalate => 2-Oxobutanoate. 2-Oxobutanoate + CO2 + NADH + H+ <=> D-erythro-3-Methylmalate + NAD+ (R00994, EC 1.1.1.85). Catalysed by 3-isopropylmalate dehydrogenase: leuB (O3303_06085).

Reaction sequence 16 (genes listed for only part of it)
1) 3-Phospho-D-glycerate <=> 3-Phosphonooxypyruvate. 3-Phospho-D-glycerate + NAD+ <=> 3-Phosphonooxypyruvate + NADH + H+ (R01513, EC 1.1.1.95). Catalysed by D-3-phosphoglycerate dehydrogenase / 2-oxoglutarate reductase: O3303_03940, serA (O3303_09740).
2) 3-Phosphonooxypyruvate <=> O-Phospho-L-serine. O-Phospho-L-serine + 2-Oxoglutarate <=> 3-Phosphonooxypyruvate + L-Glutamate (R04173, EC 2.6.1.52). Catalysed by phosphoserine aminotransferase: O3303_02915.
3) O-Phospho-L-serine => L-Serine. Reaction R00582. No gene is listed for this step.

Reaction sequence 17 (genes listed for only part of it)
1) D-Ribulose 5-phosphate + Formaldehyde <=> D-arabino-Hex-3-ulose 6-phosphate. Reaction R05338. No gene is listed for this step.
2) D-arabino-Hex-3-ulose 6-phosphate <=> D-Fructose 6-phosphate. Reaction R05339. No gene is listed for this step.
3) D-Fructose 6-phosphate <=> D-Fructose 1,6-bisphosphate. ATP + D-Fructose 6-phosphate <=> ADP + D-Fructose 1,6-bisphosphate (R00756, EC 2.7.1.11). Catalysed by 6-phosphofructokinase 1: pfkA (O3303_07830); 6-phosphofructokinase 2: O3303_18335.
4) D-Fructose 1,6-bisphosphate <=> D-Glyceraldehyde 3-phosphate. D-Fructose 1,6-bisphosphate <=> Glycerone phosphate + D-Glyceraldehyde 3-phosphate (R01068, EC 4.1.2.13). Catalysed by fructose-bisphosphate aldolase, class II: fbaA (O3303_15650); fructose-bisphosphate aldolase, class I: O3303_11065.

Further reactions
3-Methyl-2-oxobutanoic acid <=> L-Valine. L-Valine + 2-Oxoglutarate <=> 3-Methyl-2-oxobutanoic acid + L-Glutamate (R01214, EC 2.6.1.42). Catalysed by branched-chain amino acid aminotransferase: O3303_10330.
(S)-3-Methyl-2-oxopentanoic acid <=> L-Isoleucine. L-Isoleucine + 2-Oxoglutarate <=> (S)-3-Methyl-2-oxopentanoic acid + L-Glutamate (R02199, EC 2.6.1.42). Catalysed by branched-chain amino acid aminotransferase: O3303_10330.
L-Methionine => S-Adenosyl-L-methionine. Orthophosphate + Diphosphate + S-Adenosyl-L-methionine <=> ATP + L-Methionine + H2O (R00177, EC 2.5.1.6). Catalysed by S-adenosylmethionine synthetase: metK (O3303_12490).
N-Acetylornithine => L-Ornithine. N-Acetylornithine + H2O <=> Acetate + L-Ornithine (R00669, EC 3.5.1.16). Catalysed by acetylornithine deacetylase: O3303_01090.
L-Arginine => L-Ornithine + Urea. L-Arginine + H2O <=> L-Ornithine + Urea (R00551, EC 3.5.3.1). Catalysed by arginase: O3303_09240.
(S)-1-Pyrroline-5-carboxylate => L-Proline. L-Proline + NADP+ <=> (S)-1-Pyrroline-5-carboxylate + NADPH + H+ (R01251, EC 1.5.1.2). Catalysed by pyrroline-5-carboxylate reductase: proC (O3303_04505).
L-Arogenate => L-Phenylalanine. L-Arogenate <=> L-Phenylalanine + H2O + CO2 (R00691, EC 4.2.1.51). Catalysed by prephenate dehydratase: O3303_14950.
D-Ribose 5-phosphate => 5-Phospho-alpha-D-ribose 1-diphosphate. ATP + D-Ribose 5-phosphate <=> AMP + 5-Phospho-alpha-D-ribose 1-diphosphate (R01049, EC 2.7.6.1). Catalysed by ribose-phosphate pyrophosphokinase: O3303_18995.
Pyruvate => Oxaloacetate. ATP + Pyruvate + HCO3- <=> ADP + Orthophosphate + Oxaloacetate (R00344, EC 6.4.1.1). Catalysed by pyruvate carboxylase: O3303_03250.
3-Methyl-2-oxobutanoic acid => alpha-Isopropylmalate. alpha-Isopropylmalate + CoA <=> Acetyl-CoA + 3-Methyl-2-oxobutanoic acid + H2O (R01213, EC 2.3.3.13). Catalysed by 2-isopropylmalate synthase: O3303_06100.
alpha-Isopropylmalate => (2R,3S)-3-Isopropylmalate. (2R,3S)-3-Isopropylmalate <=> alpha-Isopropylmalate (R10170, EC 4.2.1.33). Catalysed by 3-isopropylmalate/(R)-2-methylmalate dehydratase large subunit: leuC; 3-isopropylmalate/(R)-2-methylmalate dehydratase small subunit: leuD.
(2R,3S)-3-Isopropylmalate => 4-Methyl-2-oxopentanoate. (2R,3S)-3-Isopropylmalate + NAD+ <=> 4-Methyl-2-oxopentanoate + CO2 + NADH + H+ (R10052, EC 1.1.1.85). Catalysed by 3-isopropylmalate dehydrogenase: leuB.
L-Aspartate <=> Oxaloacetate. L-Aspartate + 2-Oxoglutarate <=> Oxaloacetate + L-Glutamate (R00355, EC 2.6.1.1). Catalysed by aspartate aminotransferase: O3303_00970, O3303_04325, O3303_08620, O3303_18435.
L-Aspartate => L-Asparagine. ATP + L-Aspartate + Ammonia <=> AMP + Diphosphate + L-Asparagine (R00483, EC 6.3.1.1). Catalysed by aspartate--ammonia ligase: asnA (O3303_08080).
L-Aspartate => L-Asparagine. ATP + L-Aspartate + L-Glutamine + H2O <=> AMP + Diphosphate + L-Asparagine + L-Glutamate (R00578, EC 6.3.5.4). Catalysed by asparagine synthase (glutamine-hydrolysing): asnB (O3303_19320).
L-Glutamate => L-Glutamine. ATP + L-Glutamate + Ammonia <=> ADP + Orthophosphate + L-Glutamine (R00253, EC 6.3.1.2). Catalysed by glutamine synthetase: O3303_06735.
L-Glutamine => L-Glutamate. 2 L-Glutamate + NADP+ <=> L-Glutamine + 2-Oxoglutarate + NADPH + H+ (R00114, EC 1.4.1.13). Catalysed by glutamate synthase (NADPH) large chain: gltB (O3303_06075); glutamate synthase (NADPH) small chain: O3303_06080.
L-Threonine <=> Glycine. L-Threonine <=> Glycine + Acetaldehyde (R00751, EC 4.1.2.48). Catalysed by threonine aldolase: O3303_08740.
Glycine <=> L-Serine. 5,10-Methylenetetrahydrofolate + Glycine + H2O <=> Tetrahydrofolate + L-Serine (R00945, EC 2.1.2.1). Catalysed by glycine hydroxymethyltransferase: O3303_14960.
L-Serine => Pyruvate. L-Serine <=> Pyruvate + Ammonia (R00220, EC 4.3.1.17). Catalysed by L-serine dehydratase: sdaAB (O3303_05925), sdaAA (O3303_16930).
(S)-1-Pyrroline-5-carboxylate => L-Proline. L-Proline + NAD+ <=> (S)-1-Pyrroline-5-carboxylate + NADH + H+ (R01248, EC 1.5.1.2). Catalysed by pyrroline-5-carboxylate reductase: proC.
O-Phospho-L-serine => L-Cysteine. O-Phospho-L-serine + Hydrogen sulfide <=> L-Cysteine + Orthophosphate (R07274, EC 2.5.1.47). Catalysed by cysteine synthase: cysK.
L-Phenylalanine => L-Tyrosine. Tetrahydrobiopterin + L-Phenylalanine + Oxygen <=> Dihydrobiopterin + L-Tyrosine + H2O (R01795, EC 1.14.16.1). Catalysed by phenylalanine-4-hydroxylase: O3303_03195, phhA (O3303_03210).
L-Histidinol => L-Histidine. L-Histidinol + 2 NAD+ + H2O <=> L-Histidine + 2 NADH + 2 H+ (R01158, EC 1.1.1.23). Catalysed by histidinol dehydrogenase: hisD.
L-Leucine <=> 4-Methyl-2-oxopentanoate. L-Leucine + 2-Oxoglutarate <=> 4-Methyl-2-oxopentanoate + L-Glutamate (R01090, EC 2.6.1.42). Catalysed by branched-chain amino acid aminotransferase: O3303_10330.

This pathway is Biosynthesis of amino acids - Hymenobacter canadensis.
KEGG pathway hcw01230
Class: Pathway map

Modules complete in this genome
Lysine biosynthesis, DAP aminotransferase pathway, aspartate => lysine (M00527)
Cysteine biosynthesis, serine => cysteine (M00021)
Tryptophan biosynthesis, chorismate => tryptophan (M00023)
Histidine biosynthesis, PRPP => histidine (M00026)
Citrate cycle, first carbon oxidation, oxaloacetate => 2-oxoglutarate (M00010)
Glycolysis, core module involving three-carbon compounds (M00002)
PRPP biosynthesis, ribose-5P => PRPP (M00005)
Pentose phosphate pathway, non-oxidative phase, fructose-6P => ribose-5P (M00007)
Threonine biosynthesis, aspartate => homoserine => threonine (M00018)
Leucine biosynthesis, 2-oxoisovalerate => 2-oxoisocaproate (M00432)
